One subsystem of Model Exported from COBRA Toolbox (emilpaulitz/PCM), a genome-scale metabolic model of an organism or community that the file does not name: 15 reactions and 10 genes.

1. Diffusion of selenate (analogously to SO4)
   Selenate [cytosol] <-> Selenate [chloroplast]

2. ATP:selenate adenylyltransferase, EC 2.7.7.4
   Adenosine 5-triphosphate + H+, proton + Selenate -> Diphosphate, Pyrophosphate + Adenylyl selenate  (chloroplast)
   Genes: At1g19920 or At3g22890 or At4g14680 or At5g43780
   KEGG R04929; MetaNetX MNXR188836
   Note: Imported from aragem model, gpr from Uniprot

3. hydrogen selenide:NADP+ oxidoreductase, EC 1.8.1.9
   3 NADPH + 5 H+, proton + Selenite -> 3 H2O, water + 3 NADP+ + Hydrogen selenide  (chloroplast)
   Genes: ATAre_1_2G39860
   KEGG R03596; MetaNetX MNXR108282

4. Hydrogen-sulfide:ferredoxin oxidoreductase, EC 1.8.7.1
   3 H2O, water + 6 Oxidized ferredoxin + Hydrogen selenide <-> 8 H+, proton + 6 Reduced ferredoxin + Selenite  (chloroplast)
   Genes: ATAre_1_5G13410
   KEGG R03600; MetaNetX MNXR104324

5. L-selenocysteine selenide-lyase (L-alanine-forming), EC 4.4.1.16
   NADH + H+, proton + L-Selenocysteine <-> NAD+ + L-Alanine + Hydrogen selenide  (chloroplast)
   Genes: ATAre_1_1G17340
   KEGG R03599; MetaNetX MNXR148253

6. O3-Acetyl-L-serine acetate-lyase (adding hydrogen sulfide), EC 2.5.1.47
   O-Acetyl-L-serine + Hydrogen selenide -> Acetate + H+, proton + L-Selenocysteine  (chloroplast)
   Genes: ATAre_1_2G41930
   KEGG R03601; MetaNetX MNXR152862

7. S-adenosyl-L-methionine:thiol S-methyltransferase, EC 2.1.1.9
   S-Adenosylmethionine + L-Selenocysteine <-> Adenosylhomocysteine + H+, proton + Se-Methyl-L-selenocysteine  (chloroplast)
   KEGG R04931; MetaNetX MNXR195790

8. S-adenosyl-L-methionine:methaneselenol Se-methyltransferase, EC 2.1.1.-
   S-Adenosylmethionine + Methaneselenol <-> Adenosylhomocysteine + H+, proton + Dimethyl selenide  (chloroplast)
   KEGG R09369; MetaNetX MNXR112797

9. Se-methyl-L-selenocysteine methaneselenol-lyase (deaminating; pyruvate-forming), EC 4.4.1.1, 4.4.1.13
   H2O, water + Se-Methyl-L-selenocysteine -> Ammonia + Pyruvate + Methaneselenol  (chloroplast)
   Genes: At3g57050
   KEGG R09366; MetaNetX MNXR191358

10. plant cystathionine gamma-synthase, EC 2.5.1.48
   O-Phosphohomoserine + L-Selenocysteine -> Orthophosphate + L-Selenocystathionine  (chloroplast)
   Genes: At3g01120

11. selenocystathionine L-homocysteine-lyase (deaminating), EC 4.4.1.13
   H2O, water + L-Selenocystathionine -> Ammonia + Pyruvate + Selenohomocysteine  (chloroplast)
   Genes: At3g57050
   KEGG R04941; MetaNetX MNXR104316

12. Transport of Selenohomocysteine
   Selenohomocysteine [chloroplast] -> Selenohomocysteine [cytosol]

Boundary reactions, cytosol, both ways: Selenate.

Boundary reactions, cytosol, leaves the system: Selenohomocysteine.

Boundary reactions, chloroplast, leaves the system: Dimethyl selenide.

Genes: ATAre_1_2G39860, ATAre_1_5G13410, ATAre_1_2G41930, ATAre_1_1G17340, At1g19920, At3g22890, At4g14680, At5g43780, At3g57050, At3g01120

Subsystem: Selenocompound metabolism